2702.527 (emmamglass/bacterialvaginosis_interactions): Arginine and proline metabolism
Organism: Gardnerella vaginalis
14 reactions and 11 genes.
The model file names no subsystems; reactions are grouped by the subsystem or pathway that their identifiers have in BiGG, VMH, KEGG or MetaCyc, so a group may be only a fragment of its pathway.
Gene identifiers with a prefix, such as nsh:GXM_10276, appear to be sequence matches in KEGG and can belong to other species.

1. Ornithine Decarboxylase, EC 4.1.1.17
   Ornithine + H+ → CO2 + Putrescine  (cytosol)
   Genes: nsh:GXM_10276

2. Acetyl-Coa:Putrescine N-Acetyltransferase, EC 2.3.1.57
   Acetyl-CoA + Putrescine → N-Acetylputrescine + CoA + H+  (cytosol)
   Genes: frf:LO80_03075

3. L-Ornithine Ammonia-Lyase (Cyclizing; L-Proline-Forming), EC 4.3.1.12
   Ornithine → L-Proline + NH3  (cytosol)
   Genes: car:cauri_1343

4. 1-pyrroline-5-carboxylate reductase, EC 1.5.1.2
   NADP + L-Proline ⇌ 1-Pyrroline-5-carboxylate + NADPH + 2 H+  (cytosol)
   Genes: gvg:HMPREF0421_20704

5. 1-pyrroline-5-carboxylate reductase, EC 1.5.1.2
   NAD + L-Proline ⇌ NADH + 2 H+ + 1-Pyrroline-5-carboxylate  (cytosol)
   Genes: gvg:HMPREF0421_20704

6. Proline Racemase, EC 5.1.1.4
   L-Proline → D-Proline  (cytosol)
   Genes: hdi:HDIA_0807

7. HPROa, EC 1.5.1.2
   trans-4-Hydroxy-L-proline + NAD ⇌ 3-Hydroxy-L-1-pyrroline-5-carboxylate + NADH + 2 H+  (cytosol)
   Genes: gvg:HMPREF0421_20704

8. L-hydroxyproline dehydrogenase (NADP), EC 1.5.1.2
   NADP + trans-4-Hydroxy-L-proline ⇌ NADPH + 2 H+ + 3-Hydroxy-L-1-pyrroline-5-carboxylate  (cytosol)
   Genes: gvg:HMPREF0421_20704

9. rxn05124, EC 1.4.3.-, 1.4.3.M3
   gamma-L-Glutamylputrescine + H2O + O2 → gamma-glutamyl-gamma-butyraldehyde + H2O2 + NH3  (cytosol)
   Genes: bac:BamMC406_5161

10. 4-Guanidinobutanamide amidohydrolase, EC 3.5.1.4
   4-Guanidinobutanamide + H2O → 4-Guanidinobutanoate + NH3  (cytosol)
   Genes: lagg:B0E33_10030

11. L-erythro-4-Hydroxyglutamate:2-oxoglutarate aminotransferase, EC 2.6.1.1, 2.6.1.23
   (2S,4R)-2-amino-4-hydroxypentanedioate + 2-Oxoglutarate ⇌ (2R)-2-hydroxy-4-oxopentanedioate + L-Glutamate  (cytosol)
   Genes: gvg:HMPREF0421_20325

12. ATP-L-glutamate 5-phosphotransferase, EC 2.7.2.11
   ATP + L-Glutamate ⇌ L-Glutamyl 5-phosphate + ADP  (cytosol)
   Genes: gvh:HMPREF9231_1231

13. Glutamate-5-Semialdehyde Dehydrogenase, Glyoxysome, EC 1.2.1.41
   NADPH + H+ + L-Glutamyl 5-phosphate → L-Glutamate5-semialdehyde + NADP + Phosphate  (cytosol)
   Genes: gvh:HMPREF9231_0705

14. Amino-Acid N-Acetyltransferase, EC 2.3.1.1
   Acetyl-CoA + L-Glutamate → N-Acetyl-L-glutamate + CoA + H+  (cytosol)
   Genes: cig:E7741_00380

Genes: nsh:GXM_10276, car:cauri_1343, gvg:HMPREF0421_20704, bac:BamMC406_5161, gvh:HMPREF9231_1231, lagg:B0E33_10030, gvh:HMPREF9231_0705, frf:LO80_03075, cig:E7741_00380, hdi:HDIA_0807, gvg:HMPREF0421_20325